Cardiolipin Biosynthesis CL(10:0/12:0/15:0/22:0) (SMP0176528, PW178220)

Organism: Homo sapiens
Category: Metabolite Pathway / Metabolic

Description:
Cardiolipin (CL) is an important component of the inner mitochondrial membrane where it constitutes about 20% of the total lipid composition. It is essential for the optimal function of numerous enzymes that are involved in mitochondrial energy metabolism (Wikipedia). Cardiolipin biosynthesis occurs mainly in the mitochondria, but there also exists an alternative synthesis route for CDP-diacylglycerol that takes place in the endoplasmic reticulum. This second route may supplement this pathway. All membrane-localized enzymes are coloured dark green in the image. First, dihydroxyacetone phosphate (or glycerone phosphate) from glycolysis is used by the cytosolic enzyme glycerol-3-phosphate dehydrogenase [NAD(+)] to synthesize sn-glycerol 3-phosphate. Second, the mitochondrial outer membrane enzyme glycerol-3-phosphate acyltransferase esterifies an acyl-group to the sn-1 position of sn-glycerol 3-phosphate to form 1-acyl-sn-glycerol 3-phosphate (lysophosphatidic acid or LPA). Third, the enzyme 1-acyl-sn-glycerol-3-phosphate acyltransferase converts LPA into phosphatidic acid (PA or 1,2-diacyl-sn-glycerol 3-phosphate) by esterifying an acyl-group to the sn-2 position of the glycerol backbone. PA is then transferred to the inner mitochondrial membrane to continue cardiolipin synthesis. Fourth, magnesium-dependent phosphatidate cytidylyltransferase catalyzes the conversion of PA into CDP-diacylglycerol. Fifth, CDP-diacylglycerol--glycerol-3-phosphate 3-phosphatidyltransferase synthesizes phosphatidylglycerophosphate (PGP). Sixth, phosphatidylglycerophosphatase and protein-tyrosine phosphatase dephosphorylates PGP to form phosphatidylglycerol (PG). Last, cardiolipin synthase catalyzes the synthesis of cardiolipin by transferring a phosphatidyl group from a second CDP-diacylglycerol to PG. It requires a divalent metal cation cofactor.

Reactions among these elements:
1. Dihydroxyacetone phosphate + NADH => Glycerol 3-phosphate + NAD; catalysed by Glycerol-3-phosphate dehydrogenase [NAD(+)], cytoplasmic (GPD1)
2. Decanoyl-CoA + Glycerol 3-phosphate => Coenzyme A + LysoPA(10:0/0:0); catalysed by Glycerol-3-phosphate acyltransferase (GPAM), glycerol-3-phosphate acyltransferase
3. LysoPA(10:0/0:0) + Lauroyl-CoA => Coenzyme A + PA(10:0/12:0); catalysed by 1-Acyl-sn-glycerol-3-phosphate acyltransferase epsilon

Proteins:
Glycerol-3-phosphate dehydrogenase [NAD(+)], cytoplasmic (GPD1, P21695); 1-Acyl-sn-glycerol-3-phosphate acyltransferase epsilon (AGPAT5, Q9NUQ2); Phosphatidate cytidylyltransferase 2 (CDS2, O95674); CDP-diacylglycerol--glycerol-3-phosphate 3-phosphatidyltransferase, mitochondrial (PGS1, Q32NB8); Phosphatidylglycerophosphatase and protein-tyrosine phosphatase 1 (PTPMT1, Q8WUK0); Cardiolipin synthase (CRLS1, Q9UJA2); Glycerol-3-phosphate acyltransferase

Genes in the diagram:
GPAM

Metabolites:
CDP-DG(10:0/12:0); CDP-DG(15:0/22:0); Coenzyme A; Cytidine monophosphate; Cytidine triphosphate; Decanoyl-CoA; Dihydroxyacetone phosphate; Glycerol 3-phosphate; Hydrogen Ion; Lauroyl-CoA; LysoPA(10:0/0:0); NAD; NADH; PA(10:0/12:0); PG(16:0/16:0); PGP(10:0/12:0); Phosphate; Pyrophosphate; Water

References:
PMID 16678169, PMID 21173190, PMID 22409430, PMID 18238778, PMID 24549054, PMID 7772607, PMID 14702039, PMID 17974005